Arginine and proline metabolism in Enterococcus faecalis D1
Subsystem of AGORA2 Enterococcus faecalis D1, a genome-scale metabolic model of Enterococcus faecalis D1, version 2.01. It holds 15 reactions and 19 genes.

1. 5-deoxyadenosine nuclosidase
   5-Deoxyadenosine + Water => 5-deoxyribose + Adenine  (cytosol)

2. Adenosylmethionine Decarboxylase, EC 4.1.1.50
   S-Adenosyl-L-methionine + proton => S-Adenosylmethioninamine + Carbon dioxide  (cytosol)

3. Agmantine deiminase, EC 3.5.3.12
   agmatinium(2+) + Water => N-Carbamoylputrescine + Ammonium  (cytosol)
   Genes: WU9_RS06415

4. Arginine deiminase, EC 3.5.3.6
   L-arginine + Water => L-citrulline + Ammonium  (cytosol)
   Genes: WU9_RS04115

5. Carbamate kinase, EC 2.7.2.2
   ATP + Carbon dioxide + Ammonium <=> ADP + Carbamoyl phosphate + 2 proton  (cytosol)
   Genes: WU9_RS05020 or WU9_RS06420 or WU9_RS14245 or WU9_RS04125

6. L-Erythro-4-Hydroxyglutamate:2-Oxoglutarate Aminotransferase, EC 2.6.1.1
   2-Oxoglutarate + erythro-4-hydroxy-L-glutamate(1-) => 4-hydroxy-2-oxoglutarate(2-) + L-glutamate  (cytosol)
   Genes: WU9_RS13450 or WU9_RS07150 or WU9_RS04170

7. 2-dehydro-3-deoxy-phosphogluconate aldolase, EC 4.1.2.14
   4-hydroxy-2-oxoglutarate(2-) <=> glyoxylate + Pyruvate  (cytosol)
   Genes: (WU9_RS17165 or WU9_RS05200) and (WU9_RS17165 or WU9_RS05200)

8. glutamate 5-kinase, EC 2.7.2.11
   ATP + L-glutamate => ADP + L-Glutamate 5-phosphate  (cytosol)
   Genes: 1169247.3.88.peg

9. Glutamate-5-semialdehyde dehydrogenase, reversible, EC 1.2.1.41
   L-Glutamate 5-phosphate + proton + Nicotinamide adenine dinucleotide phosphate - reduced <=> L-Glutamate 5-semialdehyde + Nicotinamide adenine dinucleotide phosphate + hydrogenphosphate  (cytosol)
   Genes: 1169247.3.87.peg

10. ornithine transacetylase, EC 2.3.1.35
   N(2)-acetyl-L-ornithine + L-glutamate <=> N-acetyl-L-glutamate(2-) + Ornithine  (cytosol)
   Genes: 1169247.3.2141_17.peg or 1169247.3.2752_17.peg

11. ornithine cyclodeaminase, EC 4.3.1.12
   Ornithine => Ammonium + L-proline  (cytosol)
   Genes: 1169247.3.161.peg

12. L-ProlineNADP+ 5-oxidoreductase, EC 1.5.1.2
   Nicotinamide adenine dinucleotide phosphate + L-proline <=> 1-Pyrroline-5-carboxylate + 2 proton + Nicotinamide adenine dinucleotide phosphate - reduced  (cytosol)
   Genes: WU9_RS07480 or WU9_RS13740

13. L-ProlineNAD+ 5-Oxidoreductase, EC 1.5.1.2, 1.5.99.8
   Nicotinamide adenine dinucleotide + L-proline => 1-Pyrroline-5-carboxylate + 2 proton + Nicotinamide adenine dinucleotide - reduced  (cytosol)
   Genes: WU9_RS07480 or WU9_RS13740

14. ornithine transaminase, EC 2.6.1.13
   2-Oxoglutarate + Ornithine => L-Glutamate 5-semialdehyde + L-glutamate  (cytosol)

15. methylthioadenosine nucleosidase, EC 3.2.2.16
   5-Methylthioadenosine + Water => 5-Methylthio-D-ribose + Adenine  (cytosol)
   Genes: WU9_RS14805 and WU9_RS14805